A KEGG organism pathway
Organism: Xylella fastidiosa subsp. sandyi Ann-1 (Prokaryotes > Bacteria > other Gammaproteobacteria > Xylella)
The steps and any description are KEGG's general ones. This genome's genes are matched to them by orthology.

Reaction sequence 1
(1) Pyruvate + Thiamin diphosphate => 2-(alpha-Hydroxyethyl)thiamine diphosphate. Pyruvate + Thiamin diphosphate <=> 2-(alpha-Hydroxyethyl)thiamine diphosphate + CO2 (R00014, EC 1.2.4.1). Catalysed by pyruvate dehydrogenase E1 component: aceE (D934_11615).
(2) 2-(alpha-Hydroxyethyl)thiamine diphosphate + Enzyme N6-(lipoyl)lysine <=> [Dihydrolipoyllysine-residue acetyltransferase] S-acetyldihydrolipoyllysine + Thiamin diphosphate (R03270, EC 1.2.4.1). Catalysed by pyruvate dehydrogenase E1 component: aceE.
(3) [Dihydrolipoyllysine-residue acetyltransferase] S-acetyldihydrolipoyllysine <=> Acetyl-CoA + Enzyme N6-(dihydrolipoyl)lysine. Acetyl-CoA + Enzyme N6-(dihydrolipoyl)lysine <=> CoA + [Dihydrolipoyllysine-residue acetyltransferase] S-acetyldihydrolipoyllysine (R02569, EC 2.3.1.12). Catalysed by pyruvate dehydrogenase E2 component (dihydrolipoyllysine-residue acetyltransferase): D934_12880.
* Alternative to steps 1-3: Pyruvate => Acetyl-CoA. Pyruvate + CoA + NAD+ <=> Acetyl-CoA + CO2 + NADH + H+ (R00209, EC 1.2.1.104). Catalysed by pyruvate dehydrogenase E1 component: aceE; dihydrolipoyl dehydrogenase: D934_10330, D934_12885; pyruvate dehydrogenase E2 component (dihydrolipoyllysine-residue acetyltransferase): D934_12880.
(4) Enzyme N6-(dihydrolipoyl)lysine <=> Enzyme N6-(lipoyl)lysine. Enzyme N6-(dihydrolipoyl)lysine + NAD+ <=> Enzyme N6-(lipoyl)lysine + NADH + H+ (R07618, EC 1.8.1.4). Catalysed by dihydrolipoyl dehydrogenase: D934_10330, D934_12885.

Further reactions
* (S)-Malate <=> Pyruvate + CO2. (S)-Malate + NADP+ <=> Pyruvate + CO2 + NADPH + H+ (R00216, EC 1.1.1.40). Catalysed by malate dehydrogenase (oxaloacetate-decarboxylating)(NADP+): D934_02425.
* Oxaloacetate <=> (S)-Malate. (S)-Malate + NAD+ <=> Oxaloacetate + NADH + H+ (R00342, EC 1.1.1.37). Catalysed by malate dehydrogenase: D934_03610.
* Pyruvate <=> Phosphoenolpyruvate. ATP + Pyruvate + H2O <=> AMP + Phosphoenolpyruvate + Orthophosphate (R00199, EC 2.7.9.2). Catalysed by pyruvate, water dikinase: D934_03825.
* Phosphoenolpyruvate => Pyruvate. ATP + Pyruvate <=> ADP + Phosphoenolpyruvate (R00200, EC 2.7.1.40). Catalysed by pyruvate kinase: D934_13075.
* Acetate <=> Acetyl adenylate. ATP + Acetate <=> Diphosphate + Acetyl adenylate (R00316, EC 6.2.1.1). Catalysed by acetyl-CoA synthetase: D934_06025.
* Acetyl adenylate <=> Acetyl-CoA. Acetyl adenylate + CoA <=> AMP + Acetyl-CoA (R00236, EC 6.2.1.1). Catalysed by acetyl-CoA synthetase: D934_06025.
* Acetyl-CoA => Malonyl-CoA. ATP + Acetyl-CoA + HCO3- <=> ADP + Orthophosphate + Malonyl-CoA (R00742, EC 6.4.1.2). Catalysed by acetyl-CoA carboxylase, biotin carboxylase subunit: D934_01110; acetyl-CoA carboxylase carboxyl transferase subunit alpha: D934_01825; acetyl-CoA carboxylase carboxyl transferase subunit beta: D934_04965; acetyl-CoA carboxylase biotin carboxyl carrier protein: D934_01105.
* Acetyl-CoA => alpha-Isopropylmalate. alpha-Isopropylmalate + CoA <=> Acetyl-CoA + 3-Methyl-2-oxobutanoic acid + H2O (R01213, EC 2.3.3.13). Catalysed by 2-isopropylmalate synthase: D934_07420.
* Phosphoenolpyruvate => Pyruvate. Nucleoside triphosphate + Pyruvate <=> NDP + Phosphoenolpyruvate (R02320, EC 2.7.1.40). Catalysed by pyruvate kinase: D934_13075.
* (S)-Malate <=> Fumarate. (S)-Malate <=> Fumarate + H2O (R01082, EC 4.2.1.2). Catalysed by fumarate hydratase, class I: D934_07625; fumarate hydratase, class II: D934_10300.
* (S)-Malate <=> Oxaloacetate. (S)-Malate + FAD <=> Oxaloacetate + FADH2 (R01257, EC 1.1.5.4). Catalysed by malate dehydrogenase (quinone): D934_05465.
* Ethanol <=> Acetaldehyde. Ethanol + NADP+ <=> Acetaldehyde + NADPH + H+ (R00746, EC 1.1.1.2). Catalysed by alcohol dehydrogenase (NADP+): D934_03250, D934_11130.
* (R)-S-Lactoylglutathione => (R)-Lactate. (R)-S-Lactoylglutathione + H2O <=> Glutathione + (R)-Lactate (R01736, EC 3.1.2.6). Catalysed by hydroxyacylglutathione hydrolase: D934_12580.
* (R)-S-Lactoylglutathione <=> Methylglyoxal. (R)-S-Lactoylglutathione <=> Glutathione + Methylglyoxal (R02530, EC 4.4.1.5). Catalysed by lactoylglutathione lyase: D934_04650.

Name of this pathway: Pyruvate metabolism - Xylella fastidiosa subsp. sandyi Ann-1
KEGG pathway xfs00620
Class: Metabolism > Carbohydrate metabolism

Modules complete in this genome
* Pyruvate oxidation, pyruvate => acetyl-CoA (M00307)
